Cardiolipin Biosynthesis CL(12:0/i-14:0/15:0/i-24:0) (SMP0193553)

Organism: Homo sapiens
Category: Metabolite Pathway / Metabolic

Description
Cardiolipin (CL) is an important component of the inner mitochondrial membrane where it constitutes about 20% of the total lipid composition. It is essential for the optimal function of numerous enzymes that are involved in mitochondrial energy metabolism (Wikipedia). Cardiolipin biosynthesis occurs mainly in the mitochondria, but there also exists an alternative synthesis route for CDP-diacylglycerol that takes place in the endoplasmic reticulum. This second route may supplement this pathway. All membrane-localized enzymes are coloured dark green in the image. First, dihydroxyacetone phosphate (or glycerone phosphate) from glycolysis is used by the cytosolic enzyme glycerol-3-phosphate dehydrogenase [NAD(+)] to synthesize sn-glycerol 3-phosphate. Second, the mitochondrial outer membrane enzyme glycerol-3-phosphate acyltransferase esterifies an acyl-group to the sn-1 position of sn-glycerol 3-phosphate to form 1-acyl-sn-glycerol 3-phosphate (lysophosphatidic acid or LPA). Third, the enzyme 1-acyl-sn-glycerol-3-phosphate acyltransferase converts LPA into phosphatidic acid (PA or 1,2-diacyl-sn-glycerol 3-phosphate) by esterifying an acyl-group to the sn-2 position of the glycerol backbone. PA is then transferred to the inner mitochondrial membrane to continue cardiolipin synthesis. Fourth, magnesium-dependent phosphatidate cytidylyltransferase catalyzes the conversion of PA into CDP-diacylglycerol. Fifth, CDP-diacylglycerol--glycerol-3-phosphate 3-phosphatidyltransferase synthesizes phosphatidylglycerophosphate (PGP). Sixth, phosphatidylglycerophosphatase and protein-tyrosine phosphatase dephosphorylates PGP to form phosphatidylglycerol (PG). Last, cardiolipin synthase catalyzes the synthesis of cardiolipin by transferring a phosphatidyl group from a second CDP-diacylglycerol to PG. It requires a divalent metal cation cofactor.

Reactions among these elements
1. Dihydroxyacetone phosphate + NADH => Glycerol 3-phosphate + NAD; enzyme: Glycerol-3-phosphate dehydrogenase [NAD(+)], cytoplasmic (GPD1)
2. Lauroyl-CoA + Glycerol 3-phosphate => Coenzyme A + LysoPA(12:0/0:0); enzyme: Glycerol-3-phosphate acyltransferase (GPAM), glycerol-3-phosphate acyltransferase

Proteins
Glycerol-3-phosphate dehydrogenase [NAD(+)], cytoplasmic (GPD1, P21695); 1-Acyl-sn-glycerol-3-phosphate acyltransferase epsilon (AGPAT5, Q9NUQ2); Phosphatidate cytidylyltransferase 2 (CDS2, O95674); CDP-diacylglycerol--glycerol-3-phosphate 3-phosphatidyltransferase, mitochondrial (PGS1, Q32NB8); Phosphatidylglycerophosphatase and protein-tyrosine phosphatase 1 (PTPMT1, Q8WUK0); Cardiolipin synthase (CRLS1, Q9UJA2); Glycerol-3-phosphate acyltransferase

Genes in the diagram
GPAM

Metabolites
Coenzyme A; Cytidine monophosphate; Cytidine triphosphate; Dihydroxyacetone phosphate; Glycerol 3-phosphate; Hydrogen Ion; Isotetradecanoyl-CoA; Lauroyl-CoA; LysoPA(12:0/0:0); NAD; NADH; PG(16:0/16:0); Phosphate; Pyrophosphate; Water

References
PMID 16678169, PMID 21173190, PMID 22409430, PMID 16460752, PMID 24549054, PMID 7772607, PMID 14702039, PMID 17974005